Path2Models BMID000000141469: C5-Branched dibasic acid metabolism
Organism: Streptococcus mutans serotype c (strain ATCC 700610 / UA159)
5 reactions and 11 genes.
The model assigns no subsystems; reactions are grouped by the KEGG pathway of their KEGG reaction, so a group may be only a fragment of its pathway. Arrows are two-way because the pipeline did not curate directions.

1. R03898 (MNXR15483_i), EC 4.2.1.35
   H2O + citraconate(2-) <-> D-erythro-3-methylmalate(2-)  (intracellular)
   Genes: SMU_1381 or SMU_1382
   KEGG R03898

2. (2R,3S)-3-methylmalate:NAD+ oxidoreductase (MNXR14719_i), EC 1.1.1.85, 1.1.1.n5
   NADH(2-) + CO(2) + 2-oxobutanoate <-> D-erythro-3-methylmalate(2-) + NAD(+)  (intracellular)
   Genes: SMU_1383
   KEGG R00994

3. (R)-2-Methylmalate hydro-lyase (MNXR7636_i), EC 4.2.1.35
   H2O + citraconate(2-) <-> D-citramalate(2-)  (intracellular)
   Genes: SMU_1381 or SMU_1382
   KEGG R03896

4. pyruvate:pyruvate acetaldehydetransferase (decarboxylating) (MNXR392_i), EC 2.2.1.6, 4.1.3.18
   H(+) + 2 pyruvate <-> CO(2) + 2-acetyllactate  (intracellular)
   Genes: SMU_1452 or SMU_231 or SMU_232 or MetaCyc_GC7Z_248_MONOMER or MetaCyc_GC7Z_249_MONOMER or MetaCyc_GC7Z_1366_MONOMER
   KEGG R00006, R00226

5. 2-Acetolactate carboxy-lyase (MNXR391_i), EC 4.1.1.5
   H(+) + 2-acetyllactate <-> CO(2) + (R)-acetoin  (intracellular)
   Genes: SMU_1451 or MetaCyc_GC7Z_1365_MONOMER
   KEGG R02947, R02948

Genes: SMU_1381, SMU_1382, SMU_1383, SMU_1452, SMU_231, SMU_232, MetaCyc_GC7Z_248_MONOMER, MetaCyc_GC7Z_249_MONOMER, MetaCyc_GC7Z_1366_MONOMER, SMU_1451, MetaCyc_GC7Z_1365_MONOMER